One subsystem of 28133.90 (emmamglass/PATHGENN), a genome-scale metabolic model of Prevotella nigrescens: 12 reactions and 14 genes.
The model file names no subsystems; reactions are grouped by the subsystem or pathway that their identifiers have in BiGG, VMH, KEGG or MetaCyc, so a group may be only a fragment of its pathway.
The model names genes by KEGG entries, such as fpr:FP2_02770. These are probably homologs, not this organism's own genes.

1. S-Adenosyl-L-Methionine:Cobalt-Precorrin-5B (C1)-Methyltransferase, EC 2.1.1.195
   Cobalt-precorrin 5B + S-Adenosyl-L-methionine ⇌ Cobalt-precorrin 6 + S-Adenosyl-homocysteine + H+  (cytosol)
   Genes: fpr:FP2_02770 or pth:PTH_0951

2. S-Adenosyl-L-methionine:precorrin-3B C17-methyltransferase, EC 2.1.1.131
   Precorrin 3B + S-Adenosyl-L-methionine ⇌ Precorrin 4 + S-Adenosyl-homocysteine + 2 H+  (cytosol)
   Genes: ful:C4N20_15045

3. precorrin-3B C17-methyltransferase, EC 2.1.1.131
   Cobalt-precorrin 3 + S-Adenosyl-L-methionine ⇌ Cobalt-precorrin 4 + S-Adenosyl-homocysteine + H+  (cytosol)
   Genes: ful:C4N20_15045

4. Coproporphyrinogen-Iii:S-Adenosyl-L-Methionine Oxidoreductase(Decarboxylating), EC 1.3.98.3, 1.3.99.22
   CoproporphyrinogenIII + 2 S-Adenosyl-L-methionine ⇌ ProtoporphyrinogenIX + 2 5'-Deoxyadenosine + 2 CO2 + 2 L-Methionine  (cytosol)
   Genes: asac:ATHSA_1782 or psac:PSM36_1290

5. Hydroxymethylbilane hydro-lyase(cyclizing), EC 4.2.1.75
   Hydroxymethylbilane ⇌ UroporphyrinogenIII + H2O  (cytosol)
   Genes: ial:IALB_0540 or pit:PIN17_A0650

6. ATP:cobinamide Cobeta-adenosyltransferase, EC 2.5.1.17
   Cobinamide + ATP ⇌ Adenosyl cobinamide + Triphosphate  (cytosol)
   Genes: pit:PIN17_A0854 or ald:GFH31_05840

7. ATP:cob(I)yrinic acid-a,c-diamide Cobeta-adenosyltransferase, EC 2.5.1.17
   Cob(I)yrinate diamide + ATP ⇌ Adenosyl cobyrinate diamide + Triphosphate  (cytosol)
   Genes: pit:PIN17_A0854 or ald:GFH31_05840

8. Atp:Cob(I)Alamin Co-Beta-Adenosyltransferase, EC 2.5.1.17
   Cbl + ATP ⇌ Calomide + Triphosphate  (cytosol)
   Genes: pit:PIN17_A0854 or ald:GFH31_05840

9. Anaerobic Cobalt Chelatase, EC 4.99.1.3
   Co2+ + Sirohydrochlorin ⇌ Cobalt-precorrin 2 + 2 H+  (cytosol)
   Genes: kal:KALB_1452

10. L-threonine-O-3-phosphate carboxy-lyase, EC 4.1.1.81
   L-Threonine phosphate + H+ → (R)-1-Aminopropan-2-yl phosphate + CO2  (cytosol)
   Genes: lut:Lupro_03140

11. Hydrogenobyrinic-Acid-A,C-Diamide:Cobalt Cobalt-Ligase (Adp-Forming), EC 6.6.1.2
   Hydrogenobyrinate diamide + H2O + ATP + Co2+ ⇌ Cob(II)yrinate diamide + ADP + Phosphate + 5 H+  (cytosol)
   Genes: pit:PIN17_0010

12. Magnesium-protoporphyrin IX chelatase, EC 6.6.1.1
   Mg + Protoporphyrin + H2O + ATP ⇌ Mg-protoporphyrin IX + ADP + Phosphate + 3 H+  (cytosol)
   Genes: paut:Pdca_14000 or mka:MK0192

Genes: fpr:FP2_02770, pth:PTH_0951, asac:ATHSA_1782, psac:PSM36_1290, ial:IALB_0540, pit:PIN17_A0650, pit:PIN17_A0854, ald:GFH31_05840, kal:KALB_1452, ful:C4N20_15045, lut:Lupro_03140, pit:PIN17_0010, paut:Pdca_14000, mka:MK0192

Subsystem: Porphyrin and chlorophyll metabolism